# Cardiolipin Biosynthesis CL(18:2(9Z,12Z)/22:6(4Z,7Z,10Z,13Z,16Z,19Z)/20:5(5Z,8Z,11Z,14Z,17Z)/18:0) (SMP0296908, PW302551)

Organism: Mus musculus
Category: Metabolite Pathway / Metabolic
Propagated by homology from PW220508

## Description
Cardiolipin (CL) is an important component of the inner mitochondrial membrane where it constitutes about 20% of the total lipid composition. It is essential for the optimal function of numerous enzymes that are involved in mitochondrial energy metabolism (Wikipedia). Cardiolipin biosynthesis occurs mainly in the mitochondria, but there also exists an alternative synthesis route for CDP-diacylglycerol that takes place in the endoplasmic reticulum. This second route may supplement this pathway. All membrane-localized enzymes are coloured dark green in the image. First, dihydroxyacetone phosphate (or glycerone phosphate) from glycolysis is used by the cytosolic enzyme glycerol-3-phosphate dehydrogenase [NAD(+)] to synthesize sn-glycerol 3-phosphate. Second, the mitochondrial outer membrane enzyme glycerol-3-phosphate acyltransferase esterifies an acyl-group to the sn-1 position of sn-glycerol 3-phosphate to form 1-acyl-sn-glycerol 3-phosphate (lysophosphatidic acid or LPA). Third, the enzyme 1-acyl-sn-glycerol-3-phosphate acyltransferase converts LPA into phosphatidic acid (PA or 1,2-diacyl-sn-glycerol 3-phosphate) by esterifying an acyl-group to the sn-2 position of the glycerol backbone. PA is then transferred to the inner mitochondrial membrane to continue cardiolipin synthesis. Fourth, magnesium-dependent phosphatidate cytidylyltransferase catalyzes the conversion of PA into CDP-diacylglycerol. Fifth, CDP-diacylglycerol--glycerol-3-phosphate 3-phosphatidyltransferase synthesizes phosphatidylglycerophosphate (PGP). Sixth, phosphatidylglycerophosphatase and protein-tyrosine phosphatase dephosphorylates PGP to form phosphatidylglycerol (PG). Last, cardiolipin synthase catalyzes the synthesis of cardiolipin by transferring a phosphatidyl group from a second CDP-diacylglycerol to PG. It requires a divalent metal cation cofactor.

## Reactions among these elements
1. Dihydroxyacetone phosphate + NADH => Glycerol 3-phosphate + NAD; catalyst: Glycerol-3-phosphate dehydrogenase [NAD(+)], cytoplasmic (Gpd1)
2. Linoleoyl-CoA + Glycerol 3-phosphate => Coenzyme A + LysoPA(18:2(9Z,12Z)/0:0); catalyst: Glycerol-3-phosphate acyltransferase (Gpam), glycerol-3-phosphate acyltransferase
3. LysoPA(18:2(9Z,12Z)/0:0) + Docosahexaenoyl-CoA => PA(18:2(9Z,12Z)/22:6(4Z,7Z,10Z,13Z,16Z,19Z)) + Coenzyme A; catalyst: 1-Acyl-sn-glycerol-3-phosphate acyltransferase epsilon (Agpat5)
4. Cytidine triphosphate + PA(18:2(9Z,12Z)/22:6(4Z,7Z,10Z,13Z,16Z,19Z)) => Pyrophosphate + CDP-DG(18:2(9Z,12Z)/22:6(4Z,7Z,10Z,13Z,16Z,19Z)); catalyst: Phosphatidate cytidylyltransferase 2 (Cds2)
5. CDP-DG(18:2(9Z,12Z)/22:6(4Z,7Z,10Z,13Z,16Z,19Z)) + Glycerol 3-phosphate => PGP(18:2(9Z,12Z)/22:6(4Z,7Z,10Z,13Z,16Z,19Z)) + Cytidine monophosphate; catalyst: CDP-diacylglycerol--glycerol-3-phosphate 3-phosphatidyltransferase, mitochondrial (Pgs1)

## Proteins
Glycerol-3-phosphate dehydrogenase [NAD(+)], cytoplasmic (Gpd1, P13707); Glycerol-3-phosphate dehydrogenase [NAD(+)], cytoplasmic (Gpd1, Q5DTS5); 1-Acyl-sn-glycerol-3-phosphate acyltransferase epsilon (Agpat5, Q9D1E8); 1-acyl-sn-glycerol-3-phosphate acyltransferase epsilon (Agpat5, Q8CGN6); Phosphatidate cytidylyltransferase 2 (Cds2, Q99L43); Phosphatidate cytidylyltransferase 2 (Cds2, Q6NSU1); CDP-diacylglycerol--glycerol-3-phosphate 3-phosphatidyltransferase, mitochondrial (Pgs1, Q8BHF7); CDP-diacylglycerol--glycerol-3-phosphate 3-phosphatidyltransferase, mitochondrial (Pgs1, Q8R4R7); Phosphatidylglycerophosphatase and protein-tyrosine phosphatase 1 (Ptpmt1, Q66GT5); Phosphatidylglycerophosphatase and protein-tyrosine phosphatase 1 (Ptpmt1, Q9D622); Glycerol-3-phosphate acyltransferase; Cardiolipin synthase

## Genes in the diagram
Gpam, Crls1

## Metabolites
CDP-DG(18:2(9Z,12Z)/22:6(4Z,7Z,10Z,13Z,16Z,19Z)); Coenzyme A; Cytidine monophosphate; Cytidine triphosphate; Dihydroxyacetone phosphate; Docosahexaenoyl-CoA; Glycerol 3-phosphate; Hydrogen Ion; Linoleoyl-CoA; LysoPA(18:2(9Z,12Z)/0:0); NAD; NADH; PA(18:2(9Z,12Z)/22:6(4Z,7Z,10Z,13Z,16Z,19Z)); PG(16:0/16:0); PGP(18:2(9Z,12Z)/22:6(4Z,7Z,10Z,13Z,16Z,19Z)); Phosphate; Pyrophosphate; Water

## References
PMID 3027100, PMID 3755721, PMID 3015943, PMID 1721057, PMID 16682971, PMID 16141072